Metabolite Repair in an organism or community that the file does not name
Subsystem of L_pla_gurobi (Anna-cell/mimeco), a genome-scale metabolic model of an organism or community that the file does not name. It holds 6 reactions and 1 gene.
The model file names no subsystems; reactions are grouped by the subsystem or pathway that their identifiers have in BiGG, VMH, KEGG or MetaCyc, so a group may be only a fragment of its pathway.

- H2O + NADH → (R)-NADHX in the cytosol. NADH hydratase, spontaneous (no gene).
- Adenosine 5'-(3-{5-[(2S)-5-carbamoyl-2-hydroxy-3,4-dihydropyridin-1-yl]-5-deoxy-?-D-ribofuranosyl} dihydrogen diphosphate) ⇌ (R)-NADHX in the cytosol. NADHX epimerase, encoded by WP_003644232.1.
- ADP + Adenosine 5'-(3-{5-[(2S)-5-carbamoyl-2-hydroxy-3,4-dihydropyridin-1-yl]-5-deoxy-?-D-ribofuranosyl} dihydrogen diphosphate) → AMP + H+ + NADH + Phosphate in the cytosol. NADHX dehydratase, encoded by WP_003644232.1.
- H2O + NADPH → (R)-NADPHX in the cytosol. NADPH hydratase, spontaneous (no gene).
- (R)-NADPHX ⇌ (S)-NADPHX in the cytosol. NADPHX epimerase, encoded by WP_003644232.1.
- ADP + (S)-NADPHX → AMP + H+ + NADPH + Phosphate in the cytosol. NADPHX dehydratase, encoded by WP_003644232.1.